Triacylglycerol Degradation TG(22:0/20:1(13Z)/18:1(9Z)) (SMP0014019, PW014883)

Organism: Arabidopsis thaliana
Category: Metabolite Pathway / Metabolic

Summary
In higher plants, the primary seed storage reserve is triacylglycerol rather than carbohydrates. Thus, triacylglycerol degradation is an important pathway from which plants obtain energy for growth. First, triacylglycerol lipase, an enzyme localized to the oil body (storage vacuole) membrane, catalyzes the conversion of a triglyceride into a 1,2-diglyceride. Second, the predicted enzyme diglyceride lipase (coloured orange in the image) is theorized to catalyze the conversion of a 1,2-diglyceride iinto a 2-acylglycerol. Third, a 2-acylglycerol is spontaneously converted into a 1-monoglyceride. Fourth, acylhydrolase catalyzes the conversion of a 1-monoglyceride into glycerol. Fifth, glycerol kinase catalyzes the conversion of glycerol into glycerol 3-phosphate. Sixth, glycerol-3-phosphate dehydrogenase (coloured dark green in the image), localized to the mitochondrial inner membrane, catalyzes the conversion of glycerol 3-phosphate into glycerone phosphate.

Reactions
1. TG(22:0/20:1(13Z)/18:1(9Z)) + Water => DG(22:0/20:1(13Z)/0:0) + Oleic acid + Hydrogen Ion; catalysed by triacylglycerol lipase (SDP1); EC 3.1.1.3
2. DG(22:0/20:1(13Z)/0:0) + Water => Hydrogen Ion + MG(0:0/20:1(13Z)/0:0) + Behenic acid; catalysed by diglyceride lipase (?); EC 3.1.1.34/3.1.1.79
3. MG(0:0/20:1(13Z)/0:0) => MG(20:1(13Z)/0:0/0:0); spontaneous
4. Water + MG(20:1(13Z)/0:0/0:0) => Glycerol + Paullinic acid + Hydrogen Ion; catalysed by acylhydrolase (DSEL); EC 3.1.1.23
5. Glycerol + Adenosine triphosphate <=> Adenosine diphosphate + Hydrogen Ion + Glycerol 3-phosphate; catalysed by glycerol kinase (NHO1); EC 2.7.1.30
6. Transport: Glycerol 3-phosphate [Cytosol] => Glycerol 3-phosphate [Mitochondrial Inner Membrane]; transporter: glycerol 3-phosphate transporter (?)
7. Glycerol 3-phosphate + an electron-transfer quinone => Glycerone phosphate + electron-transfer quinol; catalysed by glycerol-3-phosphate dehydrogenase (SDP6); EC 1.1.5.3

Linked pathways
diacylglycerol and triacylglycerol biosynthesis via TG(22:0/20:1(13Z)/18:1(9Z))

Proteins
glycerol kinase (NHO1, Q9M8L4); acylhydrolase (DSEL, O49523); glycerol 3-phosphate transporter (?, Z0Z000); glycerol-3-phosphate dehydrogenase (SDP6, Q9SS48); diglyceride lipase (?, Z0Z000); triacylglycerol lipase (SDP1, Q9LZA6)

Metabolites
Adenosine diphosphate; Adenosine triphosphate; Behenic acid; DG(22:0/20:1(13Z)/0:0); Glycerol; Glycerol 3-phosphate; Glycerone phosphate; Hydrogen Ion; MG(0:0/20:1(13Z)/0:0); MG(20:1(13Z)/0:0/0:0); Oleic acid; Paullinic acid; TG(22:0/20:1(13Z)/18:1(9Z)); Water; an electron-transfer quinone; electron-transfer quinol

References
PMID 22303259, PMID 21477884, PMID 14756771, PMID 12586344, PMID 11130712, PMID 27862469, PMID 11130713